One subsystem of unknown_taxon_SEED_model (freiburgermsu/CommScores), a genome-scale metabolic model of an organism or community that the file does not name: 17 reactions and 34 genes.
The model file names no subsystems; reactions are grouped by the subsystem or pathway that their identifiers have in BiGG, VMH, KEGG or MetaCyc, so a group may be only a fragment of its pathway.

reaction | equation | compartment | EC | gene rule | PMID
L-Tyrosine:2-oxoglutarate aminotransferase | 2-Oxoglutarate + L-Tyrosine <-> L-Glutamate + p-hydroxyphenylpyruvate | cytosol | 2.6.1.1, 2.6.1.5, 2.6.1.57 | (PR2_S17_assembly.RAST.CDS.1056 or PR2_S17_assembly.RAST.CDS.307 or PR2_S17_assembly.RAST.CDS.365 or PR2_S17_assembly.RAST.CDS.404 or PR2_S17_assembly.RAST.CDS.404_mRNA or PR2_S17_assembly.RAST.CDS.4097 or PR2_S17_assembly.RAST.CDS.4527 or PR2_S17_assembly.RAST.CDS.4921 or PR2_S17_assembly.RAST.CDS.4921_mRNA or PR2_S17_assembly.RAST.CDS.51 or PR2_S17_assembly.RAST.CDS.51_mRNA or PR2_S17_assembly.RAST.CDS.616 or PR2_S17_assembly.RAST.CDS.616_mRNA) or PR2_S17_assembly.RAST.CDS.2033 or (PR2_S17_assembly.RAST.CDS.4854 or PR2_S17_assembly.RAST.CDS.4854_mRNA) or (PR2_S17_assembly.RAST.CDS.2033 or PR2_S17_assembly.RAST.CDS.4097) or (PR2_S17_assembly.RAST.CDS.2975 or PR2_S17_assembly.RAST.CDS.2975_mRNA) | -
4 Hydroxyphenylpyruvate oxygen oxidoreductase hydroxylating decarboxylating | O2 + p-hydroxyphenylpyruvate -> CO2 + Homogentisate | cytosol | 1.13.11.27 | PR2_S17_assembly.RAST.CDS.412 or PR2_S17_assembly.RAST.CDS.412_mRNA or PR2_S17_assembly.RAST.CDS.5029 or PR2_S17_assembly.RAST.CDS.5029_mRNA | -
chorismate pyruvate-lyase (4-hydroxybenzoate-forming) | Chorismate -> Pyruvate + 4-Hydroxybenzoate | cytosol | 4.1.3.40 | PR2_S17_assembly.RAST.CDS.1088 or PR2_S17_assembly.RAST.CDS.1088_mRNA | -
solanesyl-diphosphate:4-hydroxybenzoate nonaprenyltransferase | 4-Hydroxybenzoate + Solanesyl diphosphate -> PPi + H+ + Nonaprenyl-4-hydroxybenzoate | cytosol | 2.5.1.39 | PR2_S17_assembly.RAST.CDS.1087 or PR2_S17_assembly.RAST.CDS.1087_mRNA | -
all trans octaprenyl diphosphate 4 hydroxybenzoate 3 octaprenyltransferase | 4-Hydroxybenzoate + Farnesylfarnesylgeraniol -> PPi + H+ + 3-Octaprenyl-4-hydroxybenzoate | cytosol | 2.5.1.-, 2.5.1.39 | PR2_S17_assembly.RAST.CDS.1087 or PR2_S17_assembly.RAST.CDS.1087_mRNA | -
3 octaprenyl 4 hydroxybenzoate carboxy lyase | H+ + 3-Octaprenyl-4-hydroxybenzoate -> CO2 + 2-Octaprenylphenol | cytosol | 4.1.1.- | (PR2_S17_assembly.RAST.CDS.1274 or PR2_S17_assembly.RAST.CDS.1274_mRNA) or PR2_S17_assembly.RAST.CDS.1274 | -
rxn03394 | NADPH + O2 + H+ + 2-Octaprenylphenol -> H2O + NADP + 2-Octaprenyl-6-hydroxyphenol | cytosol | 1.14.13.- | PR2_S17_assembly.RAST.CDS.1293 | -
S adenosyl L methionine 3 all trans octaprenylbenzene 1 2 diol 2 O methyltransferase | S-Adenosyl-L-methionine + 2-Octaprenyl-6-hydroxyphenol <-> S-Adenosyl-homocysteine + H+ + 2-Octaprenyl-6-methoxyphenol | cytosol | 2.1.1.222 | PR2_S17_assembly.RAST.CDS.4848 or PR2_S17_assembly.RAST.CDS.4848 | -
3-demethylubiquinone-9 3-o-methyltransferase | S-Adenosyl-L-methionine + 2-Octaprenyl-3-methyl-5-hydroxy-6-methoxy-1,4-benzoquinone <-> S-Adenosyl-homocysteine + H+ + Ubiquinone-8 | cytosol | 2.1.1.64 | PR2_S17_assembly.RAST.CDS.4848 | -
rxn03396 | NADPH + O2 + 2-Octaprenyl-6-methoxyphenol -> H2O + NADP + H+ + 2-Octaprenyl-6-methoxy-1,4-benzoquinone | cytosol | 1.14.13.- | PR2_S17_assembly.RAST.CDS.1292 or PR2_S17_assembly.RAST.CDS.1292_mRNA | -
rxn03397_c0 | S-Adenosyl-L-methionine + 2-Octaprenyl-6-methoxy-1,4-benzoquinone -> 2-Octaprenyl-3-methyl-6-methoxy-1,4-benzoquinone + S-Adenosyl-homocysteine + H+ | cytosol | 2.1.1.201 | PR2_S17_assembly.RAST.CDS.3618 | -
2 Octaprenyl 3 methyl 6 methoxy 1 4 benzoquinone NADPH2 oxygen oxidoreductase | NADPH + O2 + H+ + 2-Octaprenyl-3-methyl-6-methoxy-1,4-benzoquinone -> H2O + NADP + 2-Octaprenyl-3-methyl-5-hydroxy-6-methoxy-1,4-benzoquinone | cytosol | 1.14.13.- | PR2_S17_assembly.RAST.CDS.1292 | -
Chorismate hydroxymutase | Chorismate <-> Isochorismate | cytosol | 5.4.4.2, 5.4.99.6 | PR2_S17_assembly.RAST.CDS.119 or PR2_S17_assembly.RAST.CDS.119 | -
2 succinyl 5 enolpyruvyl 6 hydroxy 3 cyclohexene 1 carboxylate synthase | 2-Oxoglutarate + H+ + Isochorismate -> CO2 + 2-Succinyl-5-enolpyruvyl-6-hydroxy-3-cyclohexene-1-carboxylate | cytosol | 2.2.1.9 | unknown gene | -
2-succinyl-6-hydroxy-2,4-cyclohexadiene-1-carboxylate synthase | 2-Succinyl-5-enolpyruvyl-6-hydroxy-3-cyclohexene-1-carboxylate -> SHCHC + Pyruvate | cytosol | 4.2.99.20 | unknown gene | -
1R 6R 6 hydroxy 2 succinylcyclohexa 2 4 diene 1 carboxylate hydrolyase 2 succinylbenzoate forming | SHCHC -> H2O + Succinylbenzoate | cytosol | 4.2.1.113 | unknown gene | -
O-Succinylbenzoate:CoA ligase (AMP-forming) | Succinylbenzoate + ATP + CoA -> PPi + AMP + H+ + Succinylbenzoyl-CoA | cytosol | 6.2.1.26 | unknown gene | -

Genes: PR2_S17_assembly.RAST.CDS.4848, PR2_S17_assembly.RAST.CDS.1087, PR2_S17_assembly.RAST.CDS.1087_mRNA, PR2_S17_assembly.RAST.CDS.1056, PR2_S17_assembly.RAST.CDS.307, PR2_S17_assembly.RAST.CDS.365, PR2_S17_assembly.RAST.CDS.404, PR2_S17_assembly.RAST.CDS.404_mRNA, PR2_S17_assembly.RAST.CDS.4097, PR2_S17_assembly.RAST.CDS.4527, PR2_S17_assembly.RAST.CDS.4921, PR2_S17_assembly.RAST.CDS.4921_mRNA, PR2_S17_assembly.RAST.CDS.51, PR2_S17_assembly.RAST.CDS.51_mRNA, PR2_S17_assembly.RAST.CDS.616, PR2_S17_assembly.RAST.CDS.616_mRNA, PR2_S17_assembly.RAST.CDS.2033, PR2_S17_assembly.RAST.CDS.4854, PR2_S17_assembly.RAST.CDS.4854_mRNA, PR2_S17_assembly.RAST.CDS.2975, PR2_S17_assembly.RAST.CDS.2975_mRNA, PR2_S17_assembly.RAST.CDS.1088, PR2_S17_assembly.RAST.CDS.1088_mRNA, PR2_S17_assembly.RAST.CDS.412, PR2_S17_assembly.RAST.CDS.412_mRNA, PR2_S17_assembly.RAST.CDS.5029, PR2_S17_assembly.RAST.CDS.5029_mRNA, PR2_S17_assembly.RAST.CDS.1274, PR2_S17_assembly.RAST.CDS.1274_mRNA, PR2_S17_assembly.RAST.CDS.1293, PR2_S17_assembly.RAST.CDS.119, PR2_S17_assembly.RAST.CDS.1292, PR2_S17_assembly.RAST.CDS.1292_mRNA, PR2_S17_assembly.RAST.CDS.3618

Subsystem: Ubiquinone and other terpenoid-quinone biosynthesis